Lactobacillus johnsonii strain 117x (Tjmoutinho/Lactobacillus): Exchange and demand reactions
Organism: Lactobacillus johnsonii
90 reactions.

Boundary reactions, extracellular, both ways: H+; L-methionine R-oxide; Pb; Glycine; L-alanylglycine; ala-L-Thr-L; ala-L-glu-L; Salicin; Cd2+; GLUM; D-Fructose; Glycerol-3-phosphate; H2O; Cu2+; D-Mannitol; Cys-Gly; L-Arginine; Ornithine; Maltose; Glycerol; Gly-Met; Phosphate; L-Methionine; Zn2+; ala-L-asp-L; Sucrose; Dulcose; Gly-Phe; D-Serine; L-Glutamate; GABA; L-Serine; D-Methionine; N-Acetyl-D-glucosamine; Butyro-betaine; Gly-Cys; Ursin; XAN; Gly-Gln; Riboflavin; Sorbitol; D-Alanine; Mg; D-Mannose; BET; Gly-Tyr; fe3; Na+; Mn2+; Co2+; ARSENOBETAINE; L-Methionine S-oxide; Hg2+; Ala-Leu; gly-asp-L; D-Glucose; TRHL; D-Ribose; HYXN; crotonobetaine; gly-pro-L; Gly-Leu; O2; gly-glu-L; Ala-Gln; Uracil; met-L-ala-L; gly-asn-L; K+; Ala-His; Thiamin; CELB; CO2; Folate; L-Lysine; PAN; Cl-; Putrescine; Menaquinone 7; Ca2+; Heme; ocdca; meso-2,6-Diaminopimelate; L-Isoleucine; Sulfate; Spermidine; L-Valine; Nicotinamide ribonucleotide; L-Tryptophan.

Boundary reactions, cytosol, both ways: Biomass.